One subsystem of AGORA2 Streptococcus agalactiae GB00914, a genome-scale metabolic model of Streptococcus agalactiae GB00914, version 2.01: 4 reactions and 4 genes.

- GTP + H2O → 7,8-dihydroneopterin 3-triphosphate(4-) + Formate + H+ in the cytosol. GTP Cyclohydrolase I (EC 3.5.4.16), encoded by 1154948.3.433_1.peg.
- 4a-hydroxytetrahydrobiopterin → 6,7-dihydrobiopterin + H2O in the cytosol. Tetrahydrobiopterin-4A-Carbinolamine Dehydratase, encoded by WP_000403395.1.
- 6,7-dihydrobiopterin + H+ + NADH → NAD+ + 5,6,7,8-tetrahydrobiopterin in the cytosol. 6, 7-Dihydropteridine Reductase (EC 1.5.1.34), encoded by SAG0357_RS119940 or SAG0357_RS111575.
- 6,7-dihydrobiopterin + H+ + NADPH → NADP+ + 5,6,7,8-tetrahydrobiopterin in the cytosol. NADPH:6, 7-Dihydropteridine Oxidoreductase Ec:1.5.1.34, encoded by SAG0357_RS111575 or SAG0357_RS119940.

Genes: SAG0357_RS119940, SAG0357_RS111575, 1154948.3.433_1.peg, WP_000403395.1

Subsystem: Tetrahydrobiopterin metabolism